glucosylglycerol biosynthesis in an organism or community that the file does not name
Subsystem of output_orthofinder_from_UTI89 (PaulineGHG/aucomana), a genome-scale metabolic model of an organism or community that the file does not name. It holds 3 reactions and 4 genes.

- H+ + ATP + α-D-glucopyranose 1-phosphate => ADP-α-D-glucose + diphosphate in the cytosol. hypothetical protein, encoded by (ECIAI1_3576) or (ECIAI1_1951).
- H+ + glycerone phosphate + NAD(P)H => sn-glycerol 3-phosphate + NAD(P)+ in the cytosol. glycerol-3-phosphate dehydrogenase (NAD+), encoded by ECIAI1_3781.
- α-D-glucopyranose 1-phosphate <=> D-glucopyranose 6-phosphate in the cytosol. phosphoglucomutase, encoded by ECIAI1_0667.